# Selenocompound metabolism - Alicycliphilus denitrificans K601
KEGG pathway adk00450
Organism: Alicycliphilus denitrificans K601 (Prokaryotes > Bacteria > Betaproteobacteria > Alicycliphilus)
Genes are placed on KEGG's reference pathway by orthology. The organism may not use every step.
Only part of this genome's gene assignments is listed here.
Class: Metabolism > Metabolism of other amino acids

Reactions:
* L-Selenocysteine => L-Alanine + Hydrogen selenide. L-Selenocysteine + Reduced acceptor <=> Hydrogen selenide + L-Alanine + Acceptor (R03599, EC 4.4.1.16). Catalysed by cysteine desulfurase / selenocysteine lyase: Alide2_2598.
* Hydrogen selenide => Selenophosphoric acid. ATP + Hydrogen selenide + H2O <=> AMP + Selenophosphoric acid + Orthophosphate (R03595, EC 2.7.9.3). Catalysed by selenide, water dikinase: Alide2_1034.
* Selenate => Adenylyl selenate. ATP + Selenate <=> Diphosphate + Adenylyl selenate (R04929, EC 2.7.7.4). Catalysed by sulfate adenylyltransferase subunit 1: Alide2_3101; sulfate adenylyltransferase subunit 2: Alide2_3100.
* L-Selenocystathionine => Selenohomocysteine. L-Selenocystathionine + H2O <=> Selenohomocysteine + Ammonia + Pyruvate (R04941, EC 4.4.1.13). Catalysed by cysteine-S-conjugate beta-lyase: Alide2_2862.
* Selenohomocysteine => L-Selenomethionine. Selenohomocysteine + 5-Methyltetrahydropteroyltri-L-glutamate <=> L-Selenomethionine + Tetrahydropteroyltri-L-glutamate (R09365, EC 2.1.1.13, 2.1.1.14). Catalysed by 5-methyltetrahydrofolate--homocysteine methyltransferase: Alide2_0108, Alide2_0193; 5-methyltetrahydropteroyltriglutamate--homocysteine methyltransferase: Alide2_2094.
* L-Selenomethionine => Selenomethionyl-tRNA(Met). ATP + L-Selenomethionine + tRNA(Met) <=> AMP + Diphosphate + Selenomethionyl-tRNA(Met) (R04773, EC 6.1.1.10). Catalysed by methionyl-tRNA synthetase: Alide2_1030.
* Selenite => Hydrogen selenide. Hydrogen selenide + 3 NADP+ + 3 H2O <=> Selenite + 3 NADPH + 5 H+ (R03596, EC 1.8.1.9). Catalysed by thioredoxin reductase (NADPH): Alide2_3103, Alide2_3711.
* Methylselenic acid => Methaneselenol. 2 NADPH + 2 H+ + Methylselenic acid <=> 2 NADP+ + 2 H2O + Methaneselenol (R09372, EC 1.8.1.9). Catalysed by thioredoxin reductase (NADPH): Alide2_3103, Alide2_3711.
